De Novo Triacylglycerol Biosynthesis TG(22:5(4Z,7Z,10Z,13Z,16Z)/18:1(9Z)/20:4(8Z,11Z,14Z,17Z)) (SMP0025509, PW026384)

Organism: Homo sapiens
Category: Metabolic

Reactions
1. NADH + Dihydroxyacetone phosphate + Hydrogen Ion => NAD + Glycerol 3-phosphate; enzyme: Glycerol-3-phosphate dehydrogenase [NAD(+)], cytoplasmic (GPD1)
2. Osbondoyl-CoA + Glycerol 3-phosphate => Coenzyme A + LPA(22:5(4Z,7Z,10Z,13Z,16Z)/0:0); enzyme: Glycerol-3-phosphate acyltransferase 1, mitochondrial (GPAM)
3. Oleoyl-CoA + LPA(22:5(4Z,7Z,10Z,13Z,16Z)/0:0) => Coenzyme A + PA(22:5(4Z,7Z,10Z,13Z,16Z)/18:1(9Z)); enzyme: 1-acyl-sn-glycerol-3-phosphate acyltransferase alpha (AGPAT1)
4. PA(22:5(4Z,7Z,10Z,13Z,16Z)/18:1(9Z)) + Water => DG(22:5(4Z,7Z,10Z,13Z,16Z)/18:1(9Z)/0:0) + Phosphate; enzyme: Phosphatidate phosphatase LPIN1 (LPIN1)
5. DG(22:5(4Z,7Z,10Z,13Z,16Z)/18:1(9Z)/0:0) + Eicosatetraenoyl-CoA => Coenzyme A + TG(22:5(4Z,7Z,10Z,13Z,16Z)/18:1(9Z)/20:4(8Z,11Z,14Z,17Z)); enzyme: Diacylglycerol O-acyltransferase 1 (DGAT1)

Linked pathways
Glycolysis via Dihydroxyacetone phosphate

Proteins
Glycerol-3-phosphate acyltransferase 1, mitochondrial (GPAM, Q9HCL2); Glycerol-3-phosphate dehydrogenase [NAD(+)], cytoplasmic (GPD1, P21695); 1-acyl-sn-glycerol-3-phosphate acyltransferase alpha (AGPAT1, Q99943); Diacylglycerol O-acyltransferase 1 (DGAT1, O75907); Phosphatidate phosphatase LPIN1 (LPIN1, Q14693)

Metabolites
Coenzyme A; DG(22:5(4Z,7Z,10Z,13Z,16Z)/18:1(9Z)/0:0); Dihydroxyacetone phosphate; Eicosatetraenoyl-CoA; Glycerol 3-phosphate; Hydrogen Ion; LPA(22:5(4Z,7Z,10Z,13Z,16Z)/0:0); NAD; NADH; Oleoyl-CoA; Osbondoyl-CoA; PA(22:5(4Z,7Z,10Z,13Z,16Z)/18:1(9Z)); Phosphate; TG(22:5(4Z,7Z,10Z,13Z,16Z)/18:1(9Z)/20:4(8Z,11Z,14Z,17Z)); Water

Description
A triglyceride (TG, triacylglycerol, TAG, or triacylglyceride) is an ester derived from glycerol and three fatty acids. Triglycerides are the main constituents of body fat in humans and other animals, as well as vegetable fat. They are also present in the blood to enable the bidirectional transference of adipose fat and blood glucose from the liver, and are a major component of human skin oils. (Wikipedia) De novo biosynthesis of triglycerides is also known as the phosphatidic acid pathway, and it is mainly associated with the liver and adipose tissue. All membrane-localized enzymes are coloured dark green in the image. First, dihydroxyacetone phosphate (or glycerone phosphate) from glycolysis is used by the cytosolic enzyme glycerol-3-phosphate dehydrogenase [NAD(+)] to synthesize sn-glycerol 3-phosphate. Second, the mitochondrial outer membrane enzyme glycerol-3-phosphate acyltransferase esterifies an acyl-group to the sn-1 position of sn-glycerol 3-phosphate to form 1-acyl-sn-glycerol 3-phosphate (lysophosphatidic acid or LPA). The next three steps are localized to the endoplasmic reticulum membrane. The enzyme 1-acyl-sn-glycerol-3-phosphate acyltransferase converts LPA into phosphatidic acid (1,2-diacyl-sn-glycerol 3-phosphate) by esterifying an acyl-group to the sn-2 position of the glycerol backbone. Next, magnesium-dependent phosphatidate phosphatase catalyzes the conversion of phosphatidic acid into diacylglycerol. Last, the enzyme diacylglycerol O-acyltransferase synthesizes triacylglycerol from diacylglycerol and a fatty acyl-CoA.

References
PMID 18238778, PMID 21873652, PMID 16214399, PMID 8944226, PMID 24549054, PMID 7772607, PMID 14702039, PMID 17974005